One subsystem of blankName (saracardoso/Metabolic_Models), a genome-scale metabolic model of Homo sapiens: 4034 reactions and 586 genes (part 8 of 21).

1173. Transport of L-Cystine in Exchange of L-Leucine by B0, +At Transporter
   cystine [extracellular] + leucine [cytosol] -> cystine [cytosol] + leucine [extracellular]
   Genes: SLC7A9 and SLC3A1
   Evidence: PMID 10958334, 19184091, 18195088, 11546643 Closed in the default model.

1174. Transport of Methyl-Histidine by System L Transport (Lat1), EC 3.1.1.4
   leucine [cytosol] + 3-Methylhistidine [extracellular] <-> leucine [extracellular] + 3-Methylhistidine [cytosol]
   Evidence: PMID 2506342

1175. Transport of 3-O-Methyldopa
   leucine [cytosol] + 3-O-methyldopa [extracellular] <-> 3-O-methyldopa [cytosol] + leucine [extracellular]
   Evidence: PMID 2095572

1176. Transport of 3-Methoxy-Tyrosine into Mitochondrial
   3-O-methyldopa [cytosol] -> 3-O-methyldopa [mitochondria] Closed in the default model.

1177. Transport of Methyl-Histidine by System N Transport, EC 3.1.1.4
   Na+ [cytosol] + 3-Methylhistidine [cytosol] -> Na+ [extracellular] + 3-Methylhistidine [extracellular]
   Evidence: PMID 2506342 Closed in the default model.

1178. Transport of Methyl-Histidine by System L Transport (Lat2), EC 3.1.1.4
   phenylalanine [cytosol] + 3-Methylhistidine [extracellular] -> phenylalanine [extracellular] + 3-Methylhistidine [cytosol]
   Evidence: PMID 2506342 Closed in the default model.

1179. MAR05319
   Na+ [extracellular] + phenylalanine [extracellular] -> Na+ [cytosol] + phenylalanine [cytosol]
   Genes: SLC7A2 or SLC38A1 or SLC38A2 or SLC38A4 or SLC7A1 or SLC7A3 or SLC6A19 or SLC6A14 Closed in the default model.

1180. MAR05082
   phenylalanine [cytosol] -> phenylalanine [extracellular]
   Genes: (SLC7A8 and SLC3A2) or SLC7A2 or SLC7A5 or SLC16A10 or SLC36A1 or SLC7A1 or SLC43A1 or SLC7A7 or SLC7A3 or SLC43A2
   Evidence: PMID 12930836, 16288981, 911815, 10049700, 10574970, 11389679, 11557028, 11564694, 12824232, 14574404 Closed in the default model.

1181. MAR05502
   phenylalanine [cytosol] + serine [extracellular] <-> phenylalanine [extracellular] + serine [cytosol]
   Genes: SLC7A5
   Evidence: PMID 14770309, 14770310

1182. MAR05523
   phenylalanine [cytosol] + tryptophan [extracellular] <-> phenylalanine [extracellular] + tryptophan [cytosol]
   Genes: SLC7A5
   Evidence: PMID 14770309, 14770310

1183. MAR05680
   Na+ [extracellular] + phenylalanine [extracellular] + serine [cytosol] -> Na+ [cytosol] + phenylalanine [cytosol] + serine [extracellular]
   Genes: SLC7A6
   Evidence: PMID 14770309, 14770310

1184. MAR05533
   phenylalanine [cytosol] + tyrosine [extracellular] -> phenylalanine [extracellular] + tyrosine [cytosol]
   Genes: SLC7A5 or ABCA1
   Evidence: PMID 14770309, 14770310 Closed in the default model.

1185. MAR05682
   Na+ [extracellular] + phenylalanine [extracellular] + tryptophan [cytosol] -> Na+ [cytosol] + phenylalanine [cytosol] + tryptophan [extracellular]
   Genes: SLC7A6
   Evidence: PMID 14770309, 14770310

1186. MAR05536
   phenylalanine [cytosol] + proline [extracellular] -> phenylalanine [extracellular] + proline [cytosol]
   Genes: SLC7A5 or ABCA1
   Evidence: PMID 14770309, 14770310 Closed in the default model.

1187. MAR05683
   Na+ [extracellular] + phenylalanine [extracellular] + tyrosine [cytosol] -> Na+ [cytosol] + phenylalanine [cytosol] + tyrosine [extracellular]
   Genes: SLC7A6
   Evidence: PMID 14770309, 14770310

1188. MAR05538
   phenylalanine [cytosol] + valine [extracellular] -> phenylalanine [extracellular] + valine [cytosol]
   Genes: SLC7A5 or ABCA1
   Evidence: PMID 14770309, 14770310 Closed in the default model.

1189. MAR05686
   Na+ [extracellular] + phenylalanine [extracellular] + proline [cytosol] -> Na+ [cytosol] + phenylalanine [cytosol] + proline [extracellular]
   Genes: SLC7A6
   Evidence: PMID 14770309, 14770310

1190. MAR05539
   phenylalanine [cytosol] + threonine [extracellular] -> phenylalanine [extracellular] + threonine [cytosol]
   Genes: SLC7A5 or ABCA1
   Evidence: PMID 14770309, 14770310 Closed in the default model.

1191. MAR05688
   Na+ [extracellular] + phenylalanine [extracellular] + valine [cytosol] -> Na+ [cytosol] + phenylalanine [cytosol] + valine [extracellular]
   Genes: SLC7A6
   Evidence: PMID 14770309, 14770310

1192. MAR05637
   Na+ [extracellular] + phenylalanine [cytosol] + serine [extracellular] -> Na+ [cytosol] + phenylalanine [extracellular] + serine [cytosol]
   Genes: SLC7A6 or SLC7A5
   Evidence: PMID 14770309, 14770310

1193. MAR05689
   Na+ [extracellular] + phenylalanine [extracellular] + threonine [cytosol] -> Na+ [cytosol] + phenylalanine [cytosol] + threonine [extracellular]
   Genes: SLC7A6
   Evidence: PMID 14770309, 14770310

1194. MAR05667
   Na+ [extracellular] + phenylalanine [cytosol] + tryptophan [extracellular] -> Na+ [cytosol] + phenylalanine [extracellular] + tryptophan [cytosol]
   Genes: SLC7A6 or SLC7A5
   Evidence: PMID 14770309, 14770310

1195. MAR05859
   Na+ [extracellular] + ornithine [cytosol] + phenylalanine [extracellular] -> Na+ [cytosol] + ornithine [extracellular] + phenylalanine [cytosol]
   Genes: SLC7A6
   Evidence: PMID 14770309, 14770310

1196. MAR05942
   ornithine [extracellular] + serine [cytosol] -> ornithine [cytosol] + serine [extracellular]
   Genes: SLC7A9 and SLC7A6 and SLC3A1
   Evidence: PMID 14770309, 14770310

1197. MAR05854
   Na+ [extracellular] + ornithine [cytosol] + tryptophan [extracellular] -> Na+ [cytosol] + ornithine [extracellular] + tryptophan [cytosol]
   Genes: SLC7A6
   Evidence: PMID 14770309, 14770310

1198. MAR05943
   methionine [cytosol] + ornithine [extracellular] -> methionine [extracellular] + ornithine [cytosol]
   Genes: SLC7A9 and SLC7A6 and SLC3A1
   Evidence: PMID 14770309, 14770310

1199. MAR05656
   methionine [extracellular] + Na+ [extracellular] + proline [cytosol] -> methionine [cytosol] + Na+ [cytosol] + proline [extracellular]
   Genes: SLC7A6 or SLC7A5
   Evidence: PMID 14770309, 14770310

1200. MAR05741
   methionine [cytosol] + Na+ [extracellular] + proline [extracellular] -> methionine [extracellular] + Na+ [cytosol] + proline [cytosol]
   Genes: SLC7A6
   Evidence: PMID 14770309, 14770310

1201. MAR05658
   methionine [extracellular] + Na+ [extracellular] + valine [cytosol] -> methionine [cytosol] + Na+ [cytosol] + valine [extracellular]
   Genes: SLC7A6 or SLC7A5
   Evidence: PMID 14770309, 14770310

1202. MAR05771
   methionine [cytosol] + Na+ [extracellular] + valine [extracellular] -> methionine [extracellular] + Na+ [cytosol] + valine [cytosol]
   Genes: SLC7A6
   Evidence: PMID 14770309, 14770310

1203. MAR05659
   methionine [extracellular] + Na+ [extracellular] + threonine [cytosol] -> methionine [cytosol] + Na+ [cytosol] + threonine [extracellular]
   Genes: SLC7A6 or SLC7A5
   Evidence: PMID 14770309, 14770310

1204. MAR05786
   methionine [cytosol] + Na+ [extracellular] + threonine [extracellular] -> methionine [extracellular] + Na+ [cytosol] + threonine [cytosol]
   Genes: SLC7A6
   Evidence: PMID 14770309, 14770310

1205. MAR09597
   chloride [extracellular] + methionine [extracellular] + 2 Na+ [extracellular] -> chloride [cytosol] + methionine [cytosol] + 2 Na+ [cytosol]
   Genes: SLC6A9 or SLC6A14 Closed in the default model.

1206. MAR05112
   methionine [cytosol] -> methionine [mitochondria]
   Evidence: PMID 911815, 12930836, 16288981 Closed in the default model.

1207. Methionine Transport by B0At3
   chloride [extracellular] + methionine [extracellular] + Na+ [extracellular] -> chloride [cytosol] + methionine [cytosol] + Na+ [cytosol]
   Genes: CLTRN and SLC6A18 Closed in the default model.

1208. MAR05509
   serine [cytosol] + threonine [extracellular] <-> serine [extracellular] + threonine [cytosol]
   Genes: SLC7A5
   Evidence: PMID 14770309, 14770310

1209. MAR05079
   serine [extracellular] -> serine [cytosol]
   Genes: (SLC7A8 and SLC3A2) or SLC7A2 or SLC7A5 or SLC36A1 or SLC7A10 or SLC7A1 or SLC43A1 or SLC7A7 or SLC7A3 or SLC43A2
   Evidence: PMID 12930836, 16288981, 911815, 10049700, 10574970, 11389679, 11557028, 11564694, 12824232, 14574404 Closed in the default model.

1210. MAR05501
   serine [cytosol] + tryptophan [extracellular] <-> serine [extracellular] + tryptophan [cytosol]
   Genes: SLC7A5
   Evidence: PMID 14770309, 14770310

1211. MAR05503
   serine [cytosol] + tyrosine [extracellular] <-> serine [extracellular] + tyrosine [cytosol]
   Genes: SLC7A5
   Evidence: PMID 14770309, 14770310

1212. MAR05506
   proline [cytosol] + serine [extracellular] <-> proline [extracellular] + serine [cytosol]
   Genes: SLC7A5
   Evidence: PMID 14770309, 14770310

1213. MAR05322
   Na+ [extracellular] + proline [extracellular] -> Na+ [cytosol] + proline [cytosol]
   Genes: SLC6A7 or SLC6A15 or SLC38A1 or SLC38A2 or SLC38A4 or SLC6A20
   Evidence: PMID 12845534, 10823827, 11452978, 15632147 Closed in the default model.

1214. MAR05087
   proline [cytosol] -> proline [extracellular]
   Genes: SLC7A2 or SLC7A8 or SLC7A5 or SLC36A1 or SLC7A1 or SLC43A1 or SLC7A7 or SLC7A3 or SLC43A2
   Evidence: PMID 12930836, 16288981, 911815, 10049700, 10574970, 11389679, 11557028, 11564694, 12824232, 14574404 Closed in the default model.

1215. MAR05544
   proline [cytosol] + tyrosine [extracellular] <-> proline [extracellular] + tyrosine [cytosol]
   Genes: SLC7A5
   Evidence: PMID 14770309, 14770310

1216. MAR05564
   proline [cytosol] + valine [extracellular] <-> proline [extracellular] + valine [cytosol]
   Genes: SLC7A5
   Evidence: PMID 14770309, 14770310

1217. MAR05565
   proline [cytosol] + threonine [extracellular] <-> proline [extracellular] + threonine [cytosol]
   Genes: SLC7A5
   Evidence: PMID 14770309, 14770310

1218. MAR05740
   Na+ [extracellular] + proline [extracellular] + serine [cytosol] -> Na+ [cytosol] + proline [cytosol] + serine [extracellular]
   Genes: SLC7A6
   Evidence: PMID 14770309, 14770310

1219. MAR05527
   proline [cytosol] + tryptophan [extracellular] -> proline [extracellular] + tryptophan [cytosol]
   Genes: SLC7A5 or ABCA1
   Evidence: PMID 14770309, 14770310 Closed in the default model.

1220. MAR05742
   Na+ [extracellular] + proline [extracellular] + tryptophan [cytosol] -> Na+ [cytosol] + proline [cytosol] + tryptophan [extracellular]
   Genes: SLC7A6
   Evidence: PMID 14770309, 14770310

1221. MAR05641
   Na+ [extracellular] + proline [cytosol] + serine [extracellular] -> Na+ [cytosol] + proline [extracellular] + serine [cytosol]
   Genes: SLC7A6 or SLC7A5
   Evidence: PMID 14770309, 14770310

1222. MAR05743
   Na+ [extracellular] + phenylalanine [cytosol] + proline [extracellular] -> Na+ [cytosol] + phenylalanine [extracellular] + proline [cytosol]
   Genes: SLC7A6
   Evidence: PMID 14770309, 14770310

1223. Transport of L-Phenylalanine by Atb0 Transporter
   chloride [extracellular] + 2 Na+ [extracellular] + phenylalanine [extracellular] -> chloride [cytosol] + 2 Na+ [cytosol] + phenylalanine [cytosol]
   Genes: SLC6A14
   Evidence: PMID 18195088 Closed in the default model.

1224. MAR05698
   Na+ [extracellular] + phenylalanine [cytosol] + tyrosine [extracellular] -> Na+ [cytosol] + phenylalanine [extracellular] + tyrosine [cytosol]
   Genes: SLC7A6
   Evidence: PMID 14770309, 14770310

1225. Transport of Phenylalanine by Y+Lat1 Or Y+Lat2 with Symport of H
   arginine [cytosol] + H+ [extracellular] + phenylalanine [extracellular] -> arginine [extracellular] + H+ [cytosol] + phenylalanine [cytosol]
   Genes: (SLC7A6 and SLC3A2) or (SLC7A7 and SLC3A2)
   Evidence: PMID 11546643, 18195088

1226. MAR05773
   Na+ [extracellular] + phenylalanine [cytosol] + valine [extracellular] -> Na+ [cytosol] + phenylalanine [extracellular] + valine [cytosol]
   Genes: SLC7A6
   Evidence: PMID 14770309, 14770310

1227. Phenylalanine Transport by B0At3
   chloride [extracellular] + Na+ [extracellular] + phenylalanine [extracellular] -> chloride [cytosol] + Na+ [cytosol] + phenylalanine [cytosol]
   Genes: CLTRN and SLC6A18 Closed in the default model.

1228. MAR05788
   Na+ [extracellular] + phenylalanine [cytosol] + threonine [extracellular] -> Na+ [cytosol] + phenylalanine [extracellular] + threonine [cytosol]
   Genes: SLC7A6
   Evidence: PMID 14770309, 14770310

1229. MAR05530
   threonine [cytosol] + tryptophan [extracellular] -> threonine [extracellular] + tryptophan [cytosol]
   Genes: SLC7A5 or ABCA1
   Evidence: PMID 14770309, 14770310 Closed in the default model.

1230. MAR05091
   threonine [extracellular] -> threonine [cytosol]
   Genes: (SLC7A8 and SLC3A2) or SLC7A2 or SLC7A5 or SLC36A1 or SLC7A10 or SLC7A1 or SLC43A1 or SLC7A7 or SLC7A3 or SLC43A2
   Evidence: PMID 12930836, 16288981, 911815, 10049700, 10574970, 11389679, 11557028, 11564694, 12824232, 14574404 Closed in the default model.

1231. MAR05547
   threonine [cytosol] + tyrosine [extracellular] -> threonine [extracellular] + tyrosine [cytosol]
   Genes: SLC7A5 or SLC4A5
   Evidence: PMID 14770309, 14770310 Closed in the default model.

1232. MAR05326
   Na+ [extracellular] + threonine [extracellular] -> Na+ [cytosol] + threonine [cytosol]
   Genes: SLC6A15 or SLC38A1 or SLC38A2 or SLC38A4 or SLC6A14
   Evidence: PMID 12845534, 10823827, 11452978, 15632147 Closed in the default model.

1233. MAR05572
   threonine [cytosol] + valine [extracellular] <-> threonine [extracellular] + valine [cytosol]
   Genes: SLC7A5
   Evidence: PMID 14770309, 14770310

1234. MAR05785
   Na+ [extracellular] + serine [cytosol] + threonine [extracellular] -> Na+ [cytosol] + serine [extracellular] + threonine [cytosol]
   Genes: SLC7A6 or SLC1A5 or SLC1A4
   Evidence: PMID 14770309, 14770310

1235. MAR05508
   serine [cytosol] + valine [extracellular] <-> serine [extracellular] + valine [cytosol]
   Genes: SLC7A5
   Evidence: PMID 14770309, 14770310

1236. MAR05636
   Na+ [extracellular] + serine [extracellular] + tryptophan [cytosol] -> Na+ [cytosol] + serine [cytosol] + tryptophan [extracellular]
   Genes: SLC7A6 or SLC7A5
   Evidence: PMID 14770309, 14770310

1237. MAR05665
   Na+ [extracellular] + serine [cytosol] + tryptophan [extracellular] -> Na+ [cytosol] + serine [extracellular] + tryptophan [cytosol]
   Genes: SLC7A6 or SLC7A5
   Evidence: PMID 14770309, 14770310

1238. MAR05638
   Na+ [extracellular] + serine [extracellular] + tyrosine [cytosol] -> Na+ [cytosol] + serine [cytosol] + tyrosine [extracellular]
   Genes: SLC7A6 or SLC7A5
   Evidence: PMID 14770309, 14770310

1239. MAR05695
   Na+ [extracellular] + serine [cytosol] + tyrosine [extracellular] -> Na+ [cytosol] + serine [extracellular] + tyrosine [cytosol]
   Genes: SLC7A6
   Evidence: PMID 14770309, 14770310

1240. MAR05643
   Na+ [extracellular] + serine [extracellular] + valine [cytosol] -> Na+ [cytosol] + serine [cytosol] + valine [extracellular]
   Genes: SLC7A6 or SLC7A5
   Evidence: PMID 14770309, 14770310

1241. MAR05770
   Na+ [extracellular] + serine [cytosol] + valine [extracellular] -> Na+ [cytosol] + serine [extracellular] + valine [cytosol]
   Genes: SLC7A6
   Evidence: PMID 14770309, 14770310

1242. MAR05644
   Na+ [extracellular] + serine [extracellular] + threonine [cytosol] -> Na+ [cytosol] + serine [cytosol] + threonine [extracellular]
   Genes: SLC7A6 or SLC1A5 or SLC1A4
   Evidence: PMID 14770309, 14770310

1243. MAR08687
   cystine [extracellular] + serine [cytosol] -> cystine [cytosol] + serine [extracellular]
   Genes: SLC7A9 and SLC7A6 and SLC3A1

1244. MAR06374
   H+ [extracellular] + serine [extracellular] -> H+ [cytosol] + serine [cytosol]
   Genes: SLC36A1 or SLC36A4 or SLC36A3 or SLC36A2
   Evidence: PMID 12748860 Closed in the default model.

1245. MAR05114
   serine [cytosol] -> serine [mitochondria]
   Genes: SFXN1 or SFXN3
   Evidence: PMID 30442778

1246. MAR04468
   serine [cytosol] -> serine [peroxisome] Closed in the default model.

1247. MAR06375
   Na+ [extracellular] + serine [extracellular] -> Na+ [cytosol] + serine [cytosol]
   Genes: SLC6A15 or SLC38A1 or SLC38A2 or SLC38A4 or SLC6A19 or SLC6A14
   Evidence: PMID 12845534, 10823827, 11452978, 15632147 Closed in the default model.

1248. MAR06381
   H+ [cytosol] + Na+ [extracellular] + serine [extracellular] -> H+ [extracellular] + Na+ [cytosol] + serine [cytosol]
   Genes: SLC38A5 or SLC38A1 or SLC38A2 or SLC38A4 or SLC6A14
   Evidence: PMID 12845534 Closed in the default model.

1249. MAR08735
   H+ [cytosol] + 2 Na+ [extracellular] + serine [extracellular] -> H+ [extracellular] + 2 Na+ [cytosol] + serine [cytosol]
   Genes: SLC38A5 Closed in the default model.

1250. MAR09600
   chloride [extracellular] + 2 Na+ [extracellular] + serine [extracellular] -> chloride [cytosol] + 2 Na+ [cytosol] + serine [cytosol]
   Genes: SLC6A9 or SLC6A14 Closed in the default model.

1251. Serine Transport by B0At3
   chloride [extracellular] + Na+ [extracellular] + serine [extracellular] -> chloride [cytosol] + Na+ [cytosol] + serine [cytosol]
   Genes: CLTRN and SLC6A18 Closed in the default model.

1252. MAR05787
   Na+ [extracellular] + threonine [extracellular] + tryptophan [cytosol] -> Na+ [cytosol] + threonine [cytosol] + tryptophan [extracellular]
   Genes: SLC7A6
   Evidence: PMID 14770309, 14770310

1253. MAR05674
   Na+ [extracellular] + threonine [cytosol] + tryptophan [extracellular] -> Na+ [cytosol] + threonine [extracellular] + tryptophan [cytosol]
   Genes: SLC7A6 or SLC7A5
   Evidence: PMID 14770309, 14770310

1254. MAR05789
   Na+ [extracellular] + threonine [extracellular] + tyrosine [cytosol] -> Na+ [cytosol] + threonine [cytosol] + tyrosine [extracellular]
   Genes: SLC7A6
   Evidence: PMID 14770309, 14770310

1255. MAR05704
   Na+ [extracellular] + threonine [cytosol] + tyrosine [extracellular] -> Na+ [cytosol] + threonine [extracellular] + tyrosine [cytosol]
   Genes: SLC7A6
   Evidence: PMID 14770309, 14770310

1256. MAR05792
   Na+ [extracellular] + proline [cytosol] + threonine [extracellular] -> Na+ [cytosol] + proline [extracellular] + threonine [cytosol]
   Genes: SLC7A6
   Evidence: PMID 14770309, 14770310

1257. MAR05744
   Na+ [extracellular] + proline [extracellular] + tyrosine [cytosol] -> Na+ [cytosol] + proline [cytosol] + tyrosine [extracellular]
   Genes: SLC7A6
   Evidence: PMID 14770309, 14770310

1258. MAR05671
   Na+ [extracellular] + proline [cytosol] + tryptophan [extracellular] -> Na+ [cytosol] + proline [extracellular] + tryptophan [cytosol]
   Genes: SLC7A6 or SLC7A5
   Evidence: PMID 14770309, 14770310

1259. MAR05748
   Na+ [extracellular] + proline [extracellular] + valine [cytosol] -> Na+ [cytosol] + proline [cytosol] + valine [extracellular]
   Genes: SLC7A6
   Evidence: PMID 14770309, 14770310

1260. MAR05701
   Na+ [extracellular] + proline [cytosol] + tyrosine [extracellular] -> Na+ [cytosol] + proline [extracellular] + tyrosine [cytosol]
   Genes: SLC7A6
   Evidence: PMID 14770309, 14770310

1261. MAR05749
   Na+ [extracellular] + proline [extracellular] + threonine [cytosol] -> Na+ [cytosol] + proline [cytosol] + threonine [extracellular]
   Genes: SLC7A6
   Evidence: PMID 14770309, 14770310

1262. MAR05777
   Na+ [extracellular] + proline [cytosol] + valine [extracellular] -> Na+ [cytosol] + proline [extracellular] + valine [cytosol]
   Genes: SLC7A6
   Evidence: PMID 14770309, 14770310

1263. MAR05877
   lysine [cytosol] + Na+ [extracellular] + proline [extracellular] -> lysine [extracellular] + Na+ [cytosol] + proline [cytosol]
   Genes: SLC7A6
   Evidence: PMID 14770309, 14770310

1264. MAR05917
   lysine [extracellular] + proline [cytosol] -> lysine [cytosol] + proline [extracellular]
   Genes: SLC7A9 and SLC7A6 and SLC3A1
   Evidence: PMID 14770309, 14770310

1265. MAR05887
   lysine [cytosol] + Na+ [extracellular] + valine [extracellular] -> lysine [extracellular] + Na+ [cytosol] + valine [cytosol]
   Genes: SLC7A6
   Evidence: PMID 14770309, 14770310

1266. MAR05919
   lysine [extracellular] + valine [cytosol] -> lysine [cytosol] + valine [extracellular]
   Genes: SLC7A9 and SLC7A6 and SLC3A1
   Evidence: PMID 14770309, 14770310

1267. MAR05892
   lysine [cytosol] + Na+ [extracellular] + threonine [extracellular] -> lysine [extracellular] + Na+ [cytosol] + threonine [cytosol]
   Genes: SLC7A6
   Evidence: PMID 14770309, 14770310

1268. MAR05920
   lysine [extracellular] + threonine [cytosol] -> lysine [cytosol] + threonine [extracellular]
   Genes: SLC7A9 and SLC7A6 and SLC3A1
   Evidence: PMID 14770309, 14770310

1269. MAR05902
   isoleucine [extracellular] + lysine [cytosol] + Na+ [extracellular] -> isoleucine [cytosol] + lysine [extracellular] + Na+ [cytosol]
   Genes: SLC7A6
   Evidence: PMID 14770309, 14770310

1270. MAR05781
   isoleucine [cytosol] + Na+ [extracellular] + valine [extracellular] -> isoleucine [extracellular] + Na+ [cytosol] + valine [cytosol]
   Genes: SLC7A6
   Evidence: PMID 14770309, 14770310

1271. MAR05904
   isoleucine [extracellular] + Na+ [extracellular] + ornithine [cytosol] -> isoleucine [cytosol] + Na+ [cytosol] + ornithine [extracellular]
   Genes: SLC7A6
   Evidence: PMID 14770309, 14770310

1272. MAR05796
   isoleucine [cytosol] + Na+ [extracellular] + threonine [extracellular] -> isoleucine [extracellular] + Na+ [cytosol] + threonine [cytosol]
   Genes: SLC7A6
   Evidence: PMID 14770309, 14770310

1273. MAR09594
   chloride [extracellular] + isoleucine [extracellular] + 2 Na+ [extracellular] -> chloride [cytosol] + isoleucine [cytosol] + 2 Na+ [cytosol]
   Genes: SLC6A9 or SLC6A14 Closed in the default model.

1274. MAR05922
   isoleucine [cytosol] + lysine [extracellular] -> isoleucine [extracellular] + lysine [cytosol]
   Genes: SLC7A9 and SLC7A6 and SLC3A1
   Evidence: PMID 14770309, 14770310

1275. Iso-Leucine Transport by B0At3
   chloride [extracellular] + isoleucine [extracellular] + Na+ [extracellular] -> chloride [cytosol] + isoleucine [cytosol] + Na+ [cytosol]
   Genes: CLTRN and SLC6A18 Closed in the default model.

1276. MAR05954
   isoleucine [cytosol] + ornithine [extracellular] -> isoleucine [extracellular] + ornithine [cytosol]
   Genes: SLC7A9 and SLC7A6 and SLC3A1
   Evidence: PMID 14770309, 14770310

1277. MAR05864
   Na+ [extracellular] + ornithine [cytosol] + tyrosine [extracellular] -> Na+ [cytosol] + ornithine [extracellular] + tyrosine [cytosol]
   Genes: SLC7A6
   Evidence: PMID 14770309, 14770310

1278. MAR05944
   ornithine [extracellular] + tryptophan [cytosol] -> ornithine [cytosol] + tryptophan [extracellular]
   Genes: SLC7A9 and SLC7A6 and SLC3A1
   Evidence: PMID 14770309, 14770310

1279. MAR05879
   Na+ [extracellular] + ornithine [cytosol] + proline [extracellular] -> Na+ [cytosol] + ornithine [extracellular] + proline [cytosol]
   Genes: SLC7A6
   Evidence: PMID 14770309, 14770310

1280. MAR05945
   ornithine [extracellular] + phenylalanine [cytosol] -> ornithine [cytosol] + phenylalanine [extracellular]
   Genes: SLC7A9 and SLC7A6 and SLC3A1
   Evidence: PMID 14770309, 14770310

1281. MAR05889
   Na+ [extracellular] + ornithine [cytosol] + valine [extracellular] -> Na+ [cytosol] + ornithine [extracellular] + valine [cytosol]
   Genes: SLC7A6
   Evidence: PMID 14770309, 14770310

1282. MAR05946
   ornithine [extracellular] + tyrosine [cytosol] -> ornithine [cytosol] + tyrosine [extracellular]
   Genes: SLC7A9 and SLC7A6 and SLC3A1
   Evidence: PMID 14770309, 14770310

1283. MAR05894
   Na+ [extracellular] + ornithine [cytosol] + threonine [extracellular] -> Na+ [cytosol] + ornithine [extracellular] + threonine [cytosol]
   Genes: SLC7A6
   Evidence: PMID 14770309, 14770310

1284. MAR05949
   ornithine [extracellular] + proline [cytosol] -> ornithine [cytosol] + proline [extracellular]
   Genes: SLC7A9 and SLC7A6 and SLC3A1
   Evidence: PMID 14770309, 14770310

1285. MAR06301
   lysine [mitochondria] + ornithine [cytosol] + H+ [inner mitochondria] -> H+ [mitochondria] + lysine [cytosol] + ornithine [mitochondria]
   Genes: SLC25A15 or SLC25A2
   Evidence: PMID 14598172 Closed in the default model.

1286. MAR06302
   lysine [cytosol] + ornithine [mitochondria] + H+ [inner mitochondria] -> H+ [mitochondria] + lysine [mitochondria] + ornithine [cytosol]
   Genes: SLC25A15 or SLC25A2
   Evidence: PMID 14598172 Closed in the default model.

1287. MAR06321
   H+ [cytosol] + lysine [mitochondria] -> H+ [mitochondria] + lysine [cytosol]
   Genes: SLC25A15 or SLC25A2
   Evidence: PMID 14598172, 8132483 Closed in the default model.

1288. MAR08016
   lysine [cytosol] -> lysine [peroxisome]

1289. MAR08918
   lysine [cytosol] -> lysine [nucleus] Closed in the default model.

1290. MAR05105
   H+ [cytosol] + ornithine [mitochondria] -> H+ [mitochondria] + ornithine [cytosol]
   Genes: SLC25A15 or SLC25A2
   Evidence: PMID 14598172, 8132483

1291. Mitochondrial Carrier (Mc) Tcdb:2.A.29.19.1
   citrulline [cytosol] + ornithine [mitochondria] -> citrulline [mitochondria] + ornithine [cytosol]
   Genes: SLC25A2
   Evidence: PMID 14770309, 14770310 Closed in the default model.

1292. Citrulline Mitochondrial Transport via Proton Antiport, EC 3.2.1.14
   citrulline [mitochondria] -> citrulline [cytosol]
   Genes: SLC25A15 or SLC25A2
   Evidence: PMID 14598172 Closed in the default model.

1293. MAR06373
   H+ [extracellular] + proline [extracellular] -> H+ [cytosol] + proline [cytosol]
   Genes: SLC36A1 or SLC36A4 or SLC36A3 or SLC36A2
   Evidence: PMID 12748860 Closed in the default model.

1294. MAR04963
   glutamate [mitochondria] + proline [cytosol] -> glutamate [cytosol] + proline [mitochondria]
   Evidence: PMID 11004451, 8898903 Closed in the default model.

1295. MAR04931
   cystine [extracellular] + glutamate [cytosol] -> cystine [cytosol] + glutamate [extracellular]
   Genes: SLC7A11 and SLC3A2
   Evidence: PMID 14770309, 14770310

1296. MAR04932
   glutamate [extracellular] + H+ [extracellular] + K+ [cytosol] + 3 Na+ [extracellular] -> glutamate [cytosol] + H+ [cytosol] + K+ [extracellular] + 3 Na+ [cytosol]
   Genes: SLC1A3 or SLC1A6 or SLC1A1 or SLC1A2 or SLC1A7
   Evidence: PMID 14530974 Closed in the default model.

1297. MAR05332
   ATP [cytosol] + glutamate [cytosol] + H2O [cytosol] -> ADP [cytosol] + glutamate [extracellular] + H+ [cytosol] + Pi [cytosol]
   Genes: SLC17A6 or SLC17A7 or SLC17A8 Closed in the default model.

1298. MAR05330
   glutamate [extracellular] + Na+ [extracellular] -> glutamate [cytosol] + Na+ [cytosol]
   Genes: SLC1A3 or SLC1A6 or SLC1A1 or SLC1A2 or SLC1A7 or SLC6A19 or SLC25A20
   Evidence: PMID 10823827 Closed in the default model.

1299. MAR03825
   aspartate [mitochondria] + glutamate [cytosol] + H+ [inner mitochondria] -> aspartate [cytosol] + glutamate [mitochondria] + H+ [mitochondria]
   Genes: SLC25A13 or SLC25A12
   Evidence: PMID 14598172, 18406340 Closed in the default model.

1300. MAR09737
   aspartate [cytosol] -> aspartate [extracellular] Closed in the default model.

1301. MAR05328
   aspartate [extracellular] + Na+ [extracellular] -> aspartate [cytosol] + Na+ [cytosol]
   Genes: SLC1A3 or SLC1A6 or SLC1A1 or SLC1A2 or SLC25A20
   Evidence: PMID 10823827 Closed in the default model.

1302. MAR05447
   aspartate [extracellular] + H+ [extracellular] + K+ [cytosol] + 3 Na+ [extracellular] -> aspartate [cytosol] + H+ [cytosol] + K+ [extracellular] + 3 Na+ [cytosol]
   Genes: SLC1A3 or SLC1A6 or SLC1A1 or SLC1A2 or SLC1A7
   Evidence: PMID 14530974 Closed in the default model.

1303. Aspartate Intake by System Asct-1 Transporter
   aspartate [extracellular] + Na+ [extracellular] + proline [cytosol] -> aspartate [cytosol] + Na+ [cytosol] + proline [extracellular]
   Genes: SLC1A4
   Evidence: PMID 14502423, 11824937

1304. MAR08938
   2 Na+ [extracellular] + proline [extracellular] -> 2 Na+ [cytosol] + proline [cytosol]
   Genes: SLC6A7 Closed in the default model.

1305. MAR05125
   proline [cytosol] + H+ [inner mitochondria] -> H+ [mitochondria] + proline [mitochondria]
   Evidence: PMID 11004451 Closed in the default model.

1306. MAR05126
   proline [mitochondria] + H+ [inner mitochondria] -> H+ [mitochondria] + proline [cytosol] Closed in the default model.

1307. Transport of L-Proline, Mitochondrial, EC 1.5.99.8
   proline [cytosol] -> proline [mitochondria] Closed in the default model.

1308. Glutamate Intake by System Asct-1 Transporter
   glutamate [extracellular] + Na+ [extracellular] + proline [cytosol] -> glutamate [cytosol] + Na+ [cytosol] + proline [extracellular]
   Genes: SLC1A4
   Evidence: PMID 14502423, 11824937

1309. MAR03864
   3-sulfinoalanine [mitochondria] + glutamate [cytosol] + H+ [inner mitochondria] -> 3-sulfinoalanine [cytosol] + glutamate [mitochondria] + H+ [mitochondria]
   Genes: SLC25A13 or SLC25A12 Closed in the default model.

1310. MAR03863
   3-sulfinoalanine [cytosol] + aspartate [mitochondria] -> 3-sulfinoalanine [mitochondria] + aspartate [cytosol]
   Genes: SLC25A13 or SLC25A12 Closed in the default model.

1311. MAR05122
   glutamate [cytosol] + H+ [cytosol] -> glutamate [mitochondria] + H+ [mitochondria]
   Genes: SLC25A22 or SLC25A18
   Evidence: PMID 14598172, 8132483

1312. MAR08888
   glutamate [cytosol] -> glutamate [endoplasmic reticulum] Closed in the default model.

1313. Orotate-Glutamate Antiport, EC 3.1.1.31
   glutamate [cytosol] + orotate [extracellular] -> glutamate [extracellular] + orotate [cytosol]
   Genes: SLC22A7 Closed in the default model.

1314. Glutamate Transport by B0At3
   chloride [extracellular] + glutamate [extracellular] + Na+ [extracellular] -> chloride [cytosol] + glutamate [cytosol] + Na+ [cytosol]
   Genes: CLTRN and SLC6A18 Closed in the default model.

1315. MAR04875
   orotate [cytosol] <-> orotate [extracellular]
   Evidence: PMID 7419607

1316. Orotate Transporter
   H+ [extracellular] + orotate [extracellular] -> H+ [cytosol] + orotate [cytosol]
   Evidence: PMID 21749716 Closed in the default model.

1317. MAR09617
   chloride [extracellular] + Na+ [extracellular] + proline [extracellular] -> chloride [cytosol] + Na+ [cytosol] + proline [cytosol]
   Genes: SLC6A7 Closed in the default model.

1318. Transport of L-Proline by the Apical Imino Amino Acid Transporters
   chloride [extracellular] + 2 Na+ [extracellular] + proline [extracellular] -> chloride [cytosol] + 2 Na+ [cytosol] + proline [cytosol]
   Genes: CLTRN and SLC6A20
   Evidence: PMID 19657969, 15632147, 18195088, 18400692 Closed in the default model.

1319. MAR05951
   ornithine [extracellular] + valine [cytosol] -> ornithine [cytosol] + valine [extracellular]
   Genes: SLC7A9 and SLC7A6 and SLC3A1
   Evidence: PMID 14770309, 14770310

1320. MAR05314
   Na+ [extracellular] + valine [extracellular] -> Na+ [cytosol] + valine [cytosol]
   Genes: SLC6A15 or SLC6A19 or SLC6A14
   Evidence: PMID 12930836, 17322374 Closed in the default model.

1321. MAR05089
   valine [cytosol] -> valine [extracellular]
   Genes: (SLC7A8 and SLC3A2) or SLC7A2 or SLC7A5 or SLC36A1 or SLC7A1 or SLC43A1 or SLC7A7 or SLC7A3 or SLC43A2
   Evidence: PMID 12930836, 16288981, 911815, 10049700, 10574970, 11389679, 11557028, 11564694, 12824232, 14574404 Closed in the default model.

1322. MAR05529
   tryptophan [cytosol] + valine [extracellular] -> tryptophan [extracellular] + valine [cytosol]
   Genes: SLC7A5 or ABCA1
   Evidence: PMID 14770309, 14770310 Closed in the default model.

1323. MAR05317
   Na+ [extracellular] + tryptophan [extracellular] -> Na+ [cytosol] + tryptophan [cytosol]
   Genes: SLC6A19 or SLC6A14 Closed in the default model.

1324. MAR05080
   tryptophan [cytosol] -> tryptophan [extracellular]
   Genes: (SLC7A8 and SLC3A2) or SLC7A2 or SLC7A5 or SLC16A10 or SLC36A1 or SLC7A1 or SLC43A1 or SLC7A7 or SLC7A3 or SLC43A2
   Evidence: PMID 12930836, 16288981, 911815, 10049700, 10574970, 11389679, 11557028, 11564694, 12824232, 14574404 Closed in the default model.

1325. MAR05524
   tryptophan [cytosol] + tyrosine [extracellular] <-> tryptophan [extracellular] + tyrosine [cytosol]
   Genes: SLC7A5
   Evidence: PMID 14770309, 14770310

1326. MAR05668
   Na+ [extracellular] + tryptophan [extracellular] + tyrosine [cytosol] -> Na+ [cytosol] + tryptophan [cytosol] + tyrosine [extracellular]
   Genes: SLC7A6 or SLC7A5
   Evidence: PMID 14770309, 14770310

1327. MAR05697
   Na+ [extracellular] + tryptophan [cytosol] + tyrosine [extracellular] -> Na+ [cytosol] + tryptophan [extracellular] + tyrosine [cytosol]
   Genes: SLC7A6
   Evidence: PMID 14770309, 14770310

1328. MAR05673
   Na+ [extracellular] + tryptophan [extracellular] + valine [cytosol] -> Na+ [cytosol] + tryptophan [cytosol] + valine [extracellular]
   Genes: SLC7A6 or SLC7A5
   Evidence: PMID 14770309, 14770310

1329. MAR05772
   Na+ [extracellular] + tryptophan [cytosol] + valine [extracellular] -> Na+ [cytosol] + tryptophan [extracellular] + valine [cytosol]
   Genes: SLC7A6
   Evidence: PMID 14770309, 14770310

1330. Transport of L-Tryptophan by Atb0 Transporter
   chloride [extracellular] + 2 Na+ [extracellular] + tryptophan [extracellular] -> chloride [cytosol] + 2 Na+ [cytosol] + tryptophan [cytosol]
   Genes: SLC6A14
   Evidence: PMID 18195088 Closed in the default model.

1331. Transport of 3-Hydroxy-L-Kynurenine
   tryptophan [cytosol] + 3-hydroxy-L-kynurenine [extracellular] <-> 3-hydroxy-L-kynurenine [cytosol] + tryptophan [extracellular]
   Genes: SLC7A5

1332. Tyrptophan Transport by B0At3
   chloride [extracellular] + Na+ [extracellular] + tryptophan [extracellular] -> chloride [cytosol] + Na+ [cytosol] + tryptophan [cytosol]
   Genes: CLTRN and SLC6A18 Closed in the default model.

1333. MAR05546
   tyrosine [cytosol] + valine [extracellular] <-> tyrosine [extracellular] + valine [cytosol]
   Genes: SLC7A5
   Evidence: PMID 14770309, 14770310

1334. MAR05318
   Na+ [extracellular] + tyrosine [extracellular] -> Na+ [cytosol] + tyrosine [cytosol]
   Genes: SLC6A19 or SLC6A14 Closed in the default model.

1335. MAR05074
   tyrosine [cytosol] -> tyrosine [extracellular]
   Genes: (SLC7A8 and SLC3A2) or SLC7A2 or SLC7A5 or SLC16A10 or SLC36A1 or SLC7A1 or SLC43A1 or SLC7A7 or SLC7A3 or SLC43A2
   Evidence: PMID 12930836, 16288981, 911815, 10049700, 10574970, 11389679, 11557028, 11564694, 12824232, 14574404 Closed in the default model.

1336. MAR05703
   Na+ [extracellular] + tyrosine [extracellular] + valine [cytosol] -> Na+ [cytosol] + tyrosine [cytosol] + valine [extracellular]
   Genes: SLC7A6
   Evidence: PMID 14770309, 14770310

1337. MAR05774
   Na+ [extracellular] + tyrosine [cytosol] + valine [extracellular] -> Na+ [cytosol] + tyrosine [extracellular] + valine [cytosol]
   Genes: SLC7A6
   Evidence: PMID 14770309, 14770310

1338. Transport of L-Tyrosine by Atb0 Transporter
   chloride [extracellular] + 2 Na+ [extracellular] + tyrosine [extracellular] -> chloride [cytosol] + 2 Na+ [cytosol] + tyrosine [cytosol]
   Genes: SLC6A14
   Evidence: PMID 18195088 Closed in the default model.

1339. MAR05099
   tyrosine [cytosol] + H+ [inner mitochondria] -> H+ [mitochondria] + tyrosine [mitochondria]
   Evidence: PMID 12930836, 16288981, 911815, 10049700, 10574970, 11389679, 11557028, 11564694, 12824232, 14574404 Closed in the default model.

1340. Vesicular Transport
   tyrosine [cytosol] -> tyrosine [mitochondria]
   Evidence: PMID 10049700, 10574970, 11389679, 11557028, 11564694, 12824232, 12930836, 14574404, 16288981, 911815 Closed in the default model.

1341. Tyrosine Transport by B0At3
   chloride [extracellular] + Na+ [extracellular] + tyrosine [extracellular] -> chloride [cytosol] + Na+ [cytosol] + tyrosine [cytosol]
   Genes: CLTRN and SLC6A18 Closed in the default model.

1342. MAR05794
   Na+ [extracellular] + threonine [extracellular] + valine [cytosol] -> Na+ [cytosol] + threonine [cytosol] + valine [extracellular]
   Genes: SLC7A6
   Evidence: PMID 14770309, 14770310

1343. MAR05779
   Na+ [extracellular] + threonine [cytosol] + valine [extracellular] -> Na+ [cytosol] + threonine [extracellular] + valine [cytosol]
   Genes: SLC7A6
   Evidence: PMID 14770309, 14770310

1344. Transport of L-Threonine by Atb0 Transporter
   chloride [extracellular] + 2 Na+ [extracellular] + threonine [extracellular] -> chloride [cytosol] + 2 Na+ [cytosol] + threonine [cytosol]
   Genes: SLC6A14
   Evidence: PMID 18195088 Closed in the default model.

1345. MAR05952
   ornithine [extracellular] + threonine [cytosol] -> ornithine [cytosol] + threonine [extracellular]
   Genes: SLC7A9 and SLC7A6 and SLC3A1
   Evidence: PMID 14770309, 14770310

1346. MAR05117
   threonine [cytosol] -> threonine [mitochondria]
   Evidence: PMID 911815, 12930836, 16288981 Closed in the default model.

1347. MAR05118
   valine [cytosol] + H+ [inner mitochondria] -> H+ [mitochondria] + valine [mitochondria] Closed in the default model.

1348. Valine Reversible Mitochondrial Transport
   valine [cytosol] <-> valine [mitochondria]
   Evidence: PMID 11004451

1349. MAR09598
   chloride [extracellular] + 2 Na+ [extracellular] + valine [extracellular] -> chloride [cytosol] + 2 Na+ [cytosol] + valine [cytosol]
   Genes: SLC6A9 or SLC6A14 Closed in the default model.

1350. Valine Transport by B0At3
   chloride [extracellular] + Na+ [extracellular] + valine [extracellular] -> chloride [cytosol] + Na+ [cytosol] + valine [cytosol]
   Genes: CLTRN and SLC6A18 Closed in the default model.

Subsystem: Transport reactions